Protein degradation in Homo sapiens
Subsystem of blankName (QuantitativeBiology/ai-hackathon-humangem), a genome-scale metabolic model of Homo sapiens. It holds 35 reactions and 20 genes.

reaction | equation | compartment | EC | gene rule | PMID
MAR05258 | albumin + 608 ATP + 1216 H2O -> 608 ADP + 63 alanine + 27 arginine + 17 asparagine + 36 aspartate + 35 cysteine + 62 glutamate + 20 glutamine + 13 glycine + 619 H+ + 16 histidine + 9 isoleucine + 64 leucine + 60 lysine + 7 methionine + 35 phenylalanine + 608 Pi + 24 proline + 28 serine + 29 threonine + 2 tryptophan + 19 tyrosine + 43 valine | cytosol | - | ALB | -
MAR05259 | albumin + 608 ATP + 1216 H2O -> 608 ADP + 63 alanine + 27 arginine + 17 asparagine + 36 aspartate + 35 cysteine + 62 glutamate + 20 glutamine + 13 glycine + 619 H+ + 16 histidine + 9 isoleucine + 64 leucine + 60 lysine + 7 methionine + 35 phenylalanine + 608 Pi + 24 proline + 28 serine + 29 threonine + 2 tryptophan + 19 tyrosine + 43 valine | lysosome | - | CTSA or CTSG or LGMN or CTSZ or CTSH or CTSC or CTSD or CTSL or CTSV or CTSK or CTSS or CTSB or TPP1 or CTSW or CTSF or CTSE or CTSO | -
MAR05260 | antichymotrypsin + 422 ATP + 844 H2O -> 422 ADP + 34 alanine + 16 arginine + 19 asparagine + 25 aspartate + 3 cysteine + 29 glutamate + 17 glutamine + 16 glycine + 434 H+ + 9 histidine + 20 isoleucine + 59 leucine + 26 lysine + 14 methionine + 25 phenylalanine + 422 Pi + 16 proline + 30 serine + 29 threonine + 3 tryptophan + 9 tyrosine + 24 valine | cytosol | - | - | -
MAR05261 | antichymotrypsin + 422 ATP + 844 H2O -> 422 ADP + 34 alanine + 16 arginine + 19 asparagine + 25 aspartate + 3 cysteine + 29 glutamate + 17 glutamine + 16 glycine + 434 H+ + 9 histidine + 20 isoleucine + 59 leucine + 26 lysine + 14 methionine + 25 phenylalanine + 422 Pi + 16 proline + 30 serine + 29 threonine + 3 tryptophan + 9 tyrosine + 24 valine | lysosome | - | CTSA or CTSG or LGMN or CTSZ or CTSH or CTSC or CTSD or CTSL or CTSV or CTSK or CTSS or CTSB or TPP1 or CTSW or CTSF or CTSE or CTSO | -
MAR05262 | antitrypsin + 417 ATP + 834 H2O -> 417 ADP + 26 alanine + 7 arginine + 19 asparagine + 24 aspartate + 3 cysteine + 32 glutamate + 18 glutamine + 24 glycine + 432 H+ + 13 histidine + 20 isoleucine + 51 leucine + 34 lysine + 10 methionine + 27 phenylalanine + 417 Pi + 19 proline + 25 serine + 30 threonine + 3 tryptophan + 6 tyrosine + 27 valine | cytosol | - | - | -
MAR05263 | antitrypsin + 417 ATP + 834 H2O -> 417 ADP + 26 alanine + 7 arginine + 19 asparagine + 24 aspartate + 3 cysteine + 32 glutamate + 18 glutamine + 24 glycine + 432 H+ + 13 histidine + 20 isoleucine + 51 leucine + 34 lysine + 10 methionine + 27 phenylalanine + 417 Pi + 19 proline + 25 serine + 30 threonine + 3 tryptophan + 6 tyrosine + 27 valine | lysosome | - | CTSA or CTSG or LGMN or CTSZ or CTSH or CTSC or CTSD or CTSL or CTSV or CTSK or CTSS or CTSB or TPP1 or CTSW or CTSF or CTSE or CTSO | -
MAR05264 | apoB100 + 4560 ATP + 9120 H2O -> 4560 ADP + 275 alanine + 150 arginine + 247 asparagine + 233 aspartate + 25 cysteine + 298 glutamate + 230 glutamine + 207 glycine + 4584 H+ + 115 histidine + 285 isoleucine + 533 leucine + 357 lysine + 79 methionine + 224 phenylalanine + 4560 Pi + 171 proline + 392 serine + 300 threonine + 37 tryptophan + 151 tyrosine + 252 valine | cytosol | - | - | -
MAR05265 | apoB100 + 4560 ATP + 9120 H2O -> 4560 ADP + 275 alanine + 150 arginine + 247 asparagine + 233 aspartate + 25 cysteine + 298 glutamate + 230 glutamine + 207 glycine + 4584 H+ + 115 histidine + 285 isoleucine + 533 leucine + 357 lysine + 79 methionine + 224 phenylalanine + 4560 Pi + 171 proline + 392 serine + 300 threonine + 37 tryptophan + 151 tyrosine + 252 valine | lysosome | - | CTSA or CTSG or LGMN or CTSZ or CTSH or CTSC or CTSD or CTSL or CTSV or CTSK or CTSS or CTSB or TPP1 or CTSW or CTSF or CTSE or CTSO | -
MAR05266 | apo-[ACP] + 123 ATP + 246 H2O -> 123 ADP + 11 alanine + 9 arginine + asparagine + 8 aspartate + 2 cysteine + 5 glutamate + 7 glutamine + 6 glycine + 123 H+ + histidine + 4 isoleucine + 20 leucine + 4 lysine + 5 methionine + 3 phenylalanine + 123 Pi + 9 proline + 8 serine + 6 threonine + 4 tyrosine + 11 valine | cytosol | - | - | -
MAR05267 | 86 ATP + 172 H2O + mitoApo-[ACP] -> 86 ADP + 3 alanine + arginine + asparagine + 13 aspartate + cysteine + 9 glutamate + 3 glutamine + 3 glycine + 100 H+ + histidine + 8 isoleucine + 10 leucine + 7 lysine + 5 methionine + 3 phenylalanine + 86 Pi + 5 proline + 3 serine + threonine + 4 tyrosine + 6 valine | mitochondria | - | - | -
MAR05268 | apoC1 + 82 ATP + 164 H2O -> 82 ADP + 5 alanine + 4 arginine + asparagine + 4 aspartate + 8 glutamate + 3 glutamine + 3 glycine + 81 H+ + 4 isoleucine + 12 leucine + 9 lysine + 2 methionine + 4 phenylalanine + 82 Pi + 4 proline + 9 serine + 3 threonine + tryptophan + 7 valine | cytosol | - | - | -
MAR05269 | apoC2 + 100 ATP + 200 H2O -> 100 ADP + 7 alanine + 2 arginine + asparagine + 4 aspartate + 8 glutamate + 8 glutamine + 5 glycine + 104 H+ + isoleucine + 15 leucine + 6 lysine + 3 methionine + 4 phenylalanine + 100 Pi + 5 proline + 9 serine + 10 threonine + tryptophan + 5 tyrosine + 7 valine | cytosol | - | - | -
MAR05270 | apoC3 + 98 ATP + 196 H2O -> 98 ADP + 15 alanine + 4 arginine + 7 aspartate + 5 glutamate + 6 glutamine + 3 glycine + 100 H+ + histidine + 11 leucine + 6 lysine + 3 methionine + 4 phenylalanine + 98 Pi + 3 proline + 12 serine + 5 threonine + 3 tryptophan + 2 tyrosine + 9 valine | cytosol | - | - | -
MAR05271 | 2673 ATP + fibrinogen + 5346 H2O -> 2673 ADP + 134 alanine + 134 arginine + 138 asparagine + 176 aspartate + 48 cysteine + 186 glutamate + 110 glutamine + 262 glycine + 2747 H+ + 62 histidine + 104 isoleucine + 166 leucine + 154 lysine + 48 methionine + 98 phenylalanine + 2673 Pi + 114 proline + 278 serine + 182 threonine + 60 tryptophan + 98 tyrosine + 122 valine | cytosol | - | - | -
MAR05272 | 2673 ATP + fibrinogen + 5346 H2O -> 2673 ADP + 134 alanine + 134 arginine + 138 asparagine + 176 aspartate + 48 cysteine + 186 glutamate + 110 glutamine + 262 glycine + 2747 H+ + 62 histidine + 104 isoleucine + 166 leucine + 154 lysine + 48 methionine + 98 phenylalanine + 2673 Pi + 114 proline + 278 serine + 182 threonine + 60 tryptophan + 98 tyrosine + 122 valine | lysosome | - | CTSA or CTSG or LGMN or CTSZ or CTSH or CTSC or CTSD or CTSL or CTSV or CTSK or CTSS or CTSB or TPP1 or CTSW or CTSF or CTSE or CTSO | -
MAR05273 | 405 ATP + 810 H2O + haptoglobin -> 405 ADP + 30 alanine + 9 arginine + 21 asparagine + 25 aspartate + 12 cysteine + 25 glutamate + 17 glutamine + 31 glycine + 411 H+ + 13 histidine + 18 isoleucine + 31 leucine + 35 lysine + 5 methionine + 8 phenylalanine + 405 Pi + 21 proline + 18 serine + 22 threonine + 8 tryptophan + 21 tyrosine + 36 valine | cytosol | - | - | -
MAR05274 | 405 ATP + 810 H2O + haptoglobin -> 405 ADP + 30 alanine + 9 arginine + 21 asparagine + 25 aspartate + 12 cysteine + 25 glutamate + 17 glutamine + 31 glycine + 411 H+ + 13 histidine + 18 isoleucine + 31 leucine + 35 lysine + 5 methionine + 8 phenylalanine + 405 Pi + 21 proline + 18 serine + 22 threonine + 8 tryptophan + 21 tyrosine + 36 valine | lysosome | - | CTSA or CTSG or LGMN or CTSZ or CTSH or CTSC or CTSD or CTSL or CTSV or CTSK or CTSS or CTSB or TPP1 or CTSW or CTSF or CTSE or CTSO | -
MAR05275 | 809 ATP + 1618 H2O + plasminogen -> 809 ADP + 37 alanine + 42 arginine + 40 asparagine + 36 aspartate + 48 cysteine + 56 glutamate + 31 glutamine + 62 glycine + 810 H+ + 24 histidine + 22 isoleucine + 48 leucine + 49 lysine + 11 methionine + 21 phenylalanine + 809 Pi + 69 proline + 56 serine + 61 threonine + 19 tryptophan + 30 tyrosine + 48 valine | cytosol | - | - | -
MAR05276 | 809 ATP + 1618 H2O + plasminogen -> 809 ADP + 37 alanine + 42 arginine + 40 asparagine + 36 aspartate + 48 cysteine + 56 glutamate + 31 glutamine + 62 glycine + 810 H+ + 24 histidine + 22 isoleucine + 48 leucine + 49 lysine + 11 methionine + 21 phenylalanine + 809 Pi + 69 proline + 56 serine + 61 threonine + 19 tryptophan + 30 tyrosine + 48 valine | lysosome | - | CTSA or CTSG or LGMN or CTSZ or CTSH or CTSC or CTSD or CTSL or CTSV or CTSK or CTSS or CTSB or TPP1 or CTSW or CTSF or CTSE or CTSO | -
MAR05277 | 621 ATP + 1242 H2O + prothrombin -> 621 ADP + 42 alanine + 44 arginine + 25 asparagine + 35 aspartate + 26 cysteine + 51 glutamate + 26 glutamine + 49 glycine + 634 H+ + 13 histidine + 22 isoleucine + 51 leucine + 29 lysine + 9 methionine + 21 phenylalanine + 621 Pi + 33 proline + 38 serine + 36 threonine + 14 tryptophan + 21 tyrosine + 37 valine | cytosol | - | - | -
MAR05278 | 621 ATP + 1242 H2O + prothrombin -> 621 ADP + 42 alanine + 44 arginine + 25 asparagine + 35 aspartate + 26 cysteine + 51 glutamate + 26 glutamine + 49 glycine + 634 H+ + 13 histidine + 22 isoleucine + 51 leucine + 29 lysine + 9 methionine + 21 phenylalanine + 621 Pi + 33 proline + 38 serine + 36 threonine + 14 tryptophan + 21 tyrosine + 37 valine | lysosome | - | CTSA or CTSG or LGMN or CTSZ or CTSH or CTSC or CTSD or CTSL or CTSV or CTSK or CTSS or CTSB or TPP1 or CTSW or CTSF or CTSE or CTSO | -
MAR05279 | MAM00186c + 697 ATP + 1394 H2O -> 697 ADP + 61 alanine + 27 arginine + 34 asparagine + 45 aspartate + 40 cysteine + 42 glutamate + 17 glutamine + 52 glycine + 699 H+ + 19 histidine + 15 isoleucine + 65 leucine + 58 lysine + 10 methionine + 28 phenylalanine + 697 Pi + 32 proline + 41 serine + 30 threonine + 8 tryptophan + 26 tyrosine + 48 valine | cytosol | - | - | -
MAR05280 | MAM00186l + 697 ATP + 1394 H2O -> 697 ADP + 61 alanine + 27 arginine + 34 asparagine + 45 aspartate + 40 cysteine + 42 glutamate + 17 glutamine + 52 glycine + 699 H+ + 19 histidine + 15 isoleucine + 65 leucine + 58 lysine + 10 methionine + 28 phenylalanine + 697 Pi + 32 proline + 41 serine + 30 threonine + 8 tryptophan + 26 tyrosine + 48 valine | lysosome | - | CTSA or CTSG or LGMN or CTSZ or CTSH or CTSC or CTSD or CTSL or CTSV or CTSK or CTSS or CTSB or TPP1 or CTSW or CTSF or CTSE or CTSO | -
MAR05281 | apoE + 316 ATP + 632 H2O -> 316 ADP + 39 alanine + 34 arginine + asparagine + 11 aspartate + 2 cysteine + 40 glutamate + 32 glutamine + 18 glycine + 320 H+ + 2 histidine + 2 isoleucine + 41 leucine + 13 lysine + 8 methionine + 4 phenylalanine + 316 Pi + 8 proline + 14 serine + 12 threonine + 8 tryptophan + 4 tyrosine + 24 valine | cytosol | - | - | -
MAR05282 | apoE + 316 ATP + 632 H2O -> 316 ADP + 39 alanine + 34 arginine + asparagine + 11 aspartate + 2 cysteine + 40 glutamate + 32 glutamine + 18 glycine + 320 H+ + 2 histidine + 2 isoleucine + 41 leucine + 13 lysine + 8 methionine + 4 phenylalanine + 316 Pi + 8 proline + 14 serine + 12 threonine + 8 tryptophan + 4 tyrosine + 24 valine | lysosome | - | CTSA or CTSG or LGMN or CTSZ or CTSH or CTSC or CTSD or CTSL or CTSV or CTSK or CTSS or CTSB or TPP1 or CTSW or CTSF or CTSE or CTSO | -
MAR05283 | apoA1 + 266 ATP + 532 H2O -> 266 ADP + 23 alanine + 17 arginine + 5 asparagine + 16 aspartate + 30 glutamate + 19 glutamine + 11 glycine + 273 H+ + 6 histidine + 41 leucine + 22 lysine + 4 methionine + 8 phenylalanine + 266 Pi + 10 proline + 16 serine + 12 threonine + 5 tryptophan + 7 tyrosine + 15 valine | cytosol | - | - | -
MAR05284 | apoA1 + 266 ATP + 532 H2O -> 266 ADP + 23 alanine + 17 arginine + 5 asparagine + 16 aspartate + 30 glutamate + 19 glutamine + 11 glycine + 273 H+ + 6 histidine + 41 leucine + 22 lysine + 4 methionine + 8 phenylalanine + 266 Pi + 10 proline + 16 serine + 12 threonine + 5 tryptophan + 7 tyrosine + 15 valine | lysosome | - | CTSA or CTSG or LGMN or CTSZ or CTSH or CTSC or CTSD or CTSL or CTSV or CTSK or CTSS or CTSB or TPP1 or CTSW or CTSF or CTSE or CTSO | -
MAR05285 | 284 ATP + 568 H2O + STAR -> 284 ADP + 21 alanine + 20 arginine + 11 asparagine + 10 aspartate + 5 cysteine + 22 glutamate + 17 glutamine + 21 glycine + 277 H+ + 6 histidine + 10 isoleucine + 31 leucine + 19 lysine + 12 methionine + 6 phenylalanine + 284 Pi + 12 proline + 20 serine + 12 threonine + 5 tryptophan + 4 tyrosine + 21 valine | lysosome | - | CTSA or CTSG or LGMN or CTSZ or CTSH or CTSC or CTSD or CTSL or CTSV or CTSK or CTSS or CTSB or TPP1 or CTSW or CTSF or CTSE or CTSO | -
MAR05286 | 192 ATP + GM2A + 384 H2O -> 192 ADP + 10 alanine + 4 arginine + 3 asparagine + 9 aspartate + 8 cysteine + 11 glutamate + 4 glutamine + 13 glycine + 197 H+ + 3 histidine + 12 isoleucine + 28 leucine + 11 lysine + 4 methionine + 5 phenylalanine + 192 Pi + 19 proline + 20 serine + 10 threonine + 3 tryptophan + 4 tyrosine + 12 valine | lysosome | - | CTSA or CTSG or LGMN or CTSZ or CTSH or CTSC or CTSD or CTSL or CTSV or CTSK or CTSS or CTSB or TPP1 or CTSW or CTSF or CTSE or CTSO | -
MAR05287 | apocytochrome-C + 324 ATP + 648 H2O -> 324 ADP + 38 alanine + 23 arginine + 5 asparagine + 14 aspartate + 6 cysteine + 15 glutamate + 7 glutamine + 28 glycine + 316 H+ + 10 histidine + 6 isoleucine + 37 leucine + 14 lysine + 14 methionine + 10 phenylalanine + 324 Pi + 26 proline + 25 serine + 10 threonine + 3 tryptophan + 14 tyrosine + 20 valine | lysosome | - | CTSA or CTSG or LGMN or CTSZ or CTSH or CTSC or CTSD or CTSL or CTSV or CTSK or CTSS or CTSB or TPP1 or CTSW or CTSF or CTSE or CTSO | -
MAR05288 | 349 ATP + glycogenin + 698 H2O -> 349 ADP + 22 alanine + 12 arginine + 12 asparagine + 26 aspartate + 6 cysteine + 15 glutamate + 14 glutamine + 18 glycine + 360 H+ + 9 histidine + 12 isoleucine + 39 leucine + 18 lysine + 8 methionine + 20 phenylalanine + 349 Pi + 15 proline + 31 serine + 25 threonine + 7 tryptophan + 13 tyrosine + 28 valine | cytosol | 4.2.1.134 | HACD1 or HACD2 | 10395894, 10721716, 15489334, 8602861, 8661012
MAR05290 | apoB48 + 4562 ATP + 9124 H2O -> 4562 ADP + 276 alanine + 150 arginine + 245 asparagine + 234 aspartate + 24 cysteine + 297 glutamate + 231 glutamine + 207 glycine + 4587 H+ + 114 histidine + 287 isoleucine + 536 leucine + 356 lysine + 79 methionine + 224 phenylalanine + 4562 Pi + 171 proline + 393 serine + 299 threonine + 37 tryptophan + 153 tyrosine + 250 valine | lysosome | - | CTSA or CTSG or LGMN or CTSZ or CTSH or CTSC or CTSD or CTSL or CTSV or CTSK or CTSS or CTSB or TPP1 or CTSW or CTSF or CTSE or CTSO | -
MAR05291 | 474 ATP + 948 H2O + LPL -> 474 ADP + 34 alanine + 22 arginine + 20 asparagine + 22 aspartate + 10 cysteine + 31 glutamate + 13 glutamine + 32 glycine + 470 H+ + 16 histidine + 25 isoleucine + 38 leucine + 35 lysine + 7 methionine + 21 phenylalanine + 474 Pi + 20 proline + 43 serine + 25 threonine + 9 tryptophan + 17 tyrosine + 35 valine | lysosome | - | - | -
MAR09817 | 104 ATP + 208 H2O + thioredoxin -> 104 ADP + 8 alanine + 3 asparagine + 7 aspartate + 5 cysteine + 10 glutamate + 5 glutamine + 5 glycine + 109 H+ + histidine + 4 isoleucine + 6 leucine + 12 lysine + 3 methionine + 9 phenylalanine + 104 Pi + 3 proline + 7 serine + 4 threonine + tryptophan + tyrosine + 11 valine | cytosol | - | - | -
MAR09818 | 165 ATP + 330 H2O + mitothioredoxin -> 165 ADP + 11 alanine + 9 arginine + 4 asparagine + 12 aspartate + 3 cysteine + 6 glutamate + 10 glutamine + 10 glycine + 163 H+ + 3 histidine + 9 isoleucine + 15 leucine + 11 lysine + 4 methionine + 6 phenylalanine + 165 Pi + 12 proline + 8 serine + 12 threonine + 2 tryptophan + 2 tyrosine + 17 valine | cytosol | - | - | -

Genes: ALB, CTSA, CTSG, LGMN, CTSZ, CTSH, CTSC, CTSD, CTSL, CTSV, CTSK, CTSS, CTSB, TPP1, CTSW, CTSF, CTSE, CTSO, HACD1, HACD2